A KEGG organism pathway
Organism: Ornithobacterium rhinotracheale ORT-UMN 88 (Prokaryotes > Bacteria > Bacteroidota > Ornithobacterium)
Derived from the reference map by orthology, which does not show that the pathway is active here.

## Reactions
* L-Alanine <=> D-Alanine (R00401, EC 5.1.1.1). Catalysed by alanine racemase: Q785_06660.
* D-Alanine => D-Alanyl-D-alanine. ATP + 2 D-Alanine <=> ADP + Orthophosphate + D-Alanyl-D-alanine (R01150, EC 6.3.2.4). Catalysed by D-alanine-D-alanine ligase: Q785_10300.
* D-Glutamate => UDP-N-acetylmuramoyl-L-alanyl-D-glutamate. ATP + UDP-N-acetylmuramoyl-L-alanine + D-Glutamate <=> ADP + Orthophosphate + UDP-N-acetylmuramoyl-L-alanyl-D-glutamate (R02783, EC 6.3.2.9). Catalysed by UDP-N-acetylmuramoylalanine--D-glutamate ligase: Q785_06830.
* L-Glutamate <=> D-Glutamate (R00260, EC 5.1.1.3). Catalysed by glutamate racemase: Q785_05210.
* LL-2,6-Diaminoheptanedioate <=> meso-2,6-Diaminoheptanedioate (R02735, EC 5.1.1.7). Catalysed by diaminopimelate epimerase: Q785_01300.
* meso-2,6-Diaminoheptanedioate => L-Lysine. meso-2,6-Diaminoheptanedioate <=> L-Lysine + CO2 (R00451, EC 4.1.1.20). Catalysed by diaminopimelate decarboxylase: Q785_00635.

The pathway described above: D-Amino acid metabolism - Ornithobacterium rhinotracheale ORT-UMN 88
KEGG pathway ori00470
Class: Metabolism > Metabolism of other amino acids
